One subsystem of modelPOA_new (euba/BacArena), a genome-scale metabolic model of Pseudomonas aeruginosa PAO1: 48 reactions and 108 genes.

1. Hexanoyl-CoA:acetyl-CoA C-acyltransferase
   Acetyl-CoA + Hexanoyl-CoA <-> 3-Oxooctanoyl-CoA + CoA
   Genes: PA2940 or foaB

2. XANt2
   Xanthine[e] + H+[e] <-> H+ + Xanthine
   Genes: uraA or PA2938 or PA1507 or PA0352 or PA0166 or PA4719

3. ACt2r
   Acetate[e] + H+[e] <-> H+ + Acetate

4. succinate dehyrdogenase
   Ubiquinone-8 + FADH2 <-> Ubiquinol-8 + FAD
   Genes: sdhD or sdhB or sdhC or sdhA

5. (S)-Hydroxyhexanoyl-CoA:NAD+ oxidoreductase
   NAD+ + (S)-Hydroxyhexanoyl-CoA <-> NADH + 3-Oxohexanoyl-CoA + H+
   Genes: faoA or PA5188 or cdhA or PA2554

6. 2-Deoxy-D-ribose 5-phosphate + ADP >=< Deoxyribose + ATP
   ADP + H+ + 2-Deoxy-D-ribose 5-phosphate <-> Deoxyribose + ATP
   Genes: rbsK

7. L-Tyrosine:2-oxoglutarate aminotransferase
   L-Tyrosine + 2-Oxoglutarate <-> 3-(4-Hydroxyphenyl)pyruvate + L-Glutamate
   Genes: PA2531 or hisC2 or hisC1 or phhC or PA3139

8. 3-Aminopropanoate:2-oxoglutarate aminotransferase
   beta-Alanine + 2-Oxoglutarate <-> 3-Oxopropanoate + L-Glutamate
   Genes: PA0266

9. L-Isoleucine:2-oxoglutarate aminotransferase
   L-Isoleucine + 2-Oxoglutarate <-> L-Glutamate + (S)-3-Methyl-2-oxopentanoate
   Genes: ilvE

10. L-Glutamate:L-cysteine gamma-ligase (ADP-forming)
   L-Cysteine + ATP + L-Glutamate -> ADP + Orthophosphate + gamma-L-Glutamyl-L-cysteine + H+
   Genes: gshA

11. L-Leucine:NAD+ oxidoreductase(deaminating)
   L-Leucine + H2O + NAD+ <-> H+ + 4-Methyl-2-oxopentanoate + NADH + NH4+
   Genes: ldh

12. NADPH:NAD+ oxidoreductase (B-specific)
   NADPH + NAD+ <-> NADH + NADP+
   Genes: sth

13. N-Carbamoyl-beta-alanine amidohydrolase
   3-Ureidopropionate + H2O + 2 H+ -> beta-Alanine + NH4+ + CO2
   Genes: PA0444

14. RNDR1
   ADP + Reduced thioredoxin -> H2O + dADP + Oxidized thioredoxin
   Genes: nrdA or nrdB

15. 3-Butyn-1-al + PQQH2 >=< 3-Butyn-1-ol + PQQ (R)
   3-Butyn-1-ol + PQQ -> PQQH2 + 3-Butyn-1-al
   Genes: exaA

16. Dihydroxy-acid dehydratase (2,3-dihydroxy-3-methylpentanoate)
   (R)-2,3-Dihydroxy-3-methylpentanoate -> H2O + (S)-3-Methyl-2-oxopentanoate
   Genes: ilvD

17. sn-Glycero-3-phosphocholine glycerophosphohydrolase
   H2O + sn-Glycero-3-phosphocholine -> sn-Glycerol 3-phosphate + H+ + Choline
   Genes: PA2990

18. UDP-N-acetylmuramate:NADP+ oxidoreductase (R)
   H+ + NADPH + UDP-N-acetyl-3-(1-carboxyvinyl)-D-glucosamine -> NADP+ + UDP-N-acetylmuramate
   Genes: murB

19. L-Glutamate:NADP+ oxidoreductase (transaminating) (R)
   NADPH + 2-Oxoglutarate + H+ + L-Glutamine -> NADP+ + 2 L-Glutamate
   Genes: gltB or gltD

20. Ureidoglycolate amidohydrolase (decarboxylating)
   (-)-Ureidoglycolate + 2 H+ + H2O -> CO2 + 2 NH4+ + Glyoxylate
   Genes: PA1514

21. Chloroacetaldehyde:NAD+ oxidoreductase
   H2O + NAD+ + Chloroacetaldehyde -> Chloroacetic acid + NADH + H+
   Genes: PA5312 or PA0219 or exaC or PA4022 or PA4073 or PA4189 or PA4899 or PA1027

22. Hydorogen-peroxide:hydrogen-peroxide oxidoreductase
   Methanol + H2O2 -> 2 H2O + Formaldehyde
   Genes: katE or katA or PA3450

23. Propanoyl-CoA + Orthophosphate >=< Propanoyl phosphate + CoA (R)
   Propanoyl phosphate + CoA -> Orthophosphate + Propanoyl-CoA
   Genes: pta

24. Propanoyl-CoA:carbon-dioxide ligase (ADP-forming)
   Propanoyl-CoA + HCO3 + ATP -> ADP + Orthophosphate + H+ + (S)-2-Methyl-3-oxopropanoyl-CoA
   Genes: (liuD or liuB) or (accD and accA)

25. D-malate transport in via proton symport
   H+[e] + (R)-Malate[e] -> (R)-Malate + H+
   Genes: (PA0884 or PA5167) and (PA0885 or PA5168) and (PA0886 or PA5169)

26. S-adenosyl-L-methionine:precorrin-4 C11 methyltransferase
   S-Adenosyl-L-methionine + Precorrin 4 -> H+ + Precorrin 5 + S-Adenosyl-L-homocysteine
   Genes: cobM

27. UTP:N-acetyl-alpha-D-glucosamine-1-phosphate uridylyltransferase
   UTP + H+ + N-Acetyl-D-glucosamine 1-phosphate -> Pyrophosphate + UDP-N-acetyl-D-glucosamine
   Genes: glmU

28. RNDR3
   CDP + Reduced thioredoxin -> H2O + Oxidized thioredoxin + dCDP
   Genes: nrdA or nrdB

29. L-Glutamine:D-fructose-6-phosphate aminotransferase (hexoseisomerizing)
   L-Glutamine + D-Fructose 6-phosphate -> D-Glucosamine 6-phosphate + L-Glutamate
   Genes: glmS

30. SUCCt2 2
   2 H+[e] + Succinate[e] -> 2 H+ + Succinate
   Genes: (PA0884 or PA5167) and (PA0885 or PA5168) and (PA0886 or PA5169)

31. RNDR4
   UDP + Reduced thioredoxin -> H2O + Oxidized thioredoxin + dUDP
   Genes: nrdB or nrdA

32. Pseudomonas aeruginosa common antigen assembly
   Pseudomonas Common O Polysaccharide[e] + Pseudomonas aeruginosa LPS - glycoform2[e] -> H2O + Pseudomonas aeruginosa LPS - common antigen[e]
   Genes: waaL

33. Inosine ribohydrolase
   H2O + Inosine -> D-Ribose + Hypoxanthine
   Genes: nuh

34. Sarcosine:oxygen oxidoreductase (demethylating)
   Oxygen + H2O + Sarcosine -> Formaldehyde + Glycine + H2O2
   Genes: soxB or soxG or soxD or soxA

35. uroporphyrinogen methyltransferase
   Uroporphyrinogen III + 2 S-Adenosyl-L-methionine -> H+ + Sirohydrochlorin + 2 S-Adenosyl-L-homocysteine
   Genes: cysG or PA5258 or cobA or PA0510

36. N-(5-Phospho-beta-D-ribosyl)anthranilate ketol-isomerase
   N-(5-Phospho-D-ribosyl)anthranilate -> 1-(2-Carboxyphenylamino)-1'-deoxy-D-ribulose 5'-phosphate
   Genes: trpF

37. Prephenate hydro-lyase (decarboxylating)
   H+ + Prephenate -> H2O + Phenylpyruvate + CO2
   Genes: pheA

38. SULabc
   Sulfate[e] + ATP + H2O -> ADP + Orthophosphate + H+ + Sulfate
   Genes: cysA and (cysW or cysT) and (sbp or cysP)

39. 3-deoxy-D-manno-octulosonic acid transferase
   CMP-3-deoxy-D-manno-octulosonate + Pseudomonas aeruginosa Lipid A -> H+ + CMP + Pseudomonas aeruginosa KDO-lipidA
   Genes: waaA

40. 3-deoxy-D-manno-octulosonic acid transferase
   CMP-3-deoxy-D-manno-octulosonate + Pseudomonas aeruginosa KDO-lipidA -> CMP + H+ + Pseudomonas aeruginosa KDO2-lipidA
   Genes: waaA

41. 3alpha,7alpha-Dihydroxy-5beta-cholestan-26-al:NAD+ oxidoreductase
   3alpha,7alpha-Dihydroxy-5beta-cholestan-26-al + H2O + NAD+ -> NADH + H+ + 3alpha,7alpha-Dihydroxy-5beta-cholestanate
   Genes: PA5312 or PA0219 or exaC or PA4022 or PA4073 or PA4189 or PA4899 or PA1027

42. Prephenate:NAD+ oxidoreductase(decarboxylating)
   NAD+ + Prephenate -> NADH + 3-(4-Hydroxyphenyl)pyruvate + CO2
   Genes: PA3164

43. SPMDabc
   ATP + Spermidine[e] + H2O -> ADP + Orthophosphate + Spermidine + H+
   Genes: (PA0203 or spuD or spuE or PA0323 or PA0602 or PA0604 or potD) and (PA0204 or spuH or PA0324 or PA0606 or PA3253 or potC) and (PA0205 or spuG or PA0325 or PA0605 or potB) and (PA0206 or spuF or PA0326 or PA0603 or PA3254 or potA)

44. Pseudomonas aeruginosa LPS O5 antigen polymerisation
   30 Pseudomonas aeruginosa LPS - O5 antigen[e] -> Pseudomonas aeruginosa LPS - O5 antigen polymer[e] + 29 Undecaprenyl diphosphate + 29 H+
   Genes: wzy

45. Pseudomonas aeruginosa O5 antigen assdembly
   Pseudomonas aeruginosa LPS - O5 antigen polymer[e] + Pseudomonas aeruginosa LPS - glycoform2[e] -> Undecaprenyl diphosphate + H+ + Pseudomonas aeruginosa O5 lipopolysaccharide[e]
   Genes: waaL

46. phosphatidate cytidylyltransferase reversible
   50 H+ + 50 CTP + 1,2-Diacyl-sn-glycerol 3-phosphate (PAO1) -> 50 Pyrophosphate + CDPdiacylglycerol (PAO1)
   Genes: cdsA

47. RNDR2
   GDP + Reduced thioredoxin -> H2O + Oxidized thioredoxin + dGDP
   Genes: nrdA or nrdB

48. Nicotinamide ribonucleotide phosphohydrolase
   H2O + Nicotinamide D-ribonucleotide -> N-Ribosylnicotinamide + Orthophosphate
   Genes: surE

Genes: PA2940, foaB, uraA, PA2938, PA1507, PA0352, PA0166, PA4719, sdhD, sdhB, sdhC, sdhA, faoA, PA5188, cdhA, PA2554, PA0266, rbsK, PA2531, hisC2, hisC1, phhC, PA3139, ldh, ilvE, sth, PA0444, nrdA, nrdB, exaA, ilvD, PA2990, murB, gltB, gltD, liuD, liuB, accD, accA, PA1514, PA5312, PA0219, exaC, PA4022, PA4073, PA4189, PA4899, PA1027, katE, katA, PA3450, pta, PA0884, PA5167, PA0885, PA5168, PA0886, PA5169, cobM, glmU, waaA, glmS, waaL, nuh, soxB, soxG, soxD, soxA, cysG, PA5258, cobA, PA0510, gshA, trpF, pheA, cysA, cysW, cysT, sbp, cysP, PA3164, PA0203, spuD, spuE, PA0323, PA0602, PA0604, potD, PA0204, spuH, PA0324, PA0606, PA3253, potC, PA0205, spuG, PA0325, PA0605, potB, PA0206, spuF, PA0326, PA0603, PA3254, potA, wzy, cdsA, surE

Subsystem: Purine metabolism